One subsystem of Genome-scale model of Yarrowia lipolytica W29 (yhong075-sketch/iyali26_gem), a genome-scale metabolic model of Yarrowia lipolytica: 14 reactions and 16 genes.

reaction | equation | compartment | EC | gene rule | PMID
UDP-glucose:NAD+ 6-oxidoreductase | UDP-D-glucose + H2O + 2 NAD <-> 3 H+_p+1 + 2 NADH + UDP-D-glucuronate | cytoplasm | 1.1.1.22 | YALI1_D02781g [YALI1D02781g] | -
arabinose reductase | H+_p+1 + NADPH + L-arabinose -> NADP(+)_C21H28N7O17P3 + L-arabinitol | cytoplasm | 1.1.1.21, 1.1.1.- | YALI1_D09870g [YALI1D09870g] | -
D-arabinose 1-dehydrogenase (NADP) | NADP(+)_C21H28N7O17P3 + D-arabinose -> H+_p+1 + NADPH + D-arabinono-1,4-lactone | cytoplasm | 1.1.1.117 | YALI1_A21000g [YALI1A21000g] or COBRAProtein124 [YALI1A15863g] or YALI1_B09211g [YALI1B09211g] or YALI1_B28394g [YALI1B28394g] or YALI1_C12619g [YALI1C12619g] or YALI1_C18771g [YALI1C18771g] or YALI1_D05111g [YALI1D05111g] or YALI1_E22041g [YALI1E22041g] or YALI1_F10224g [YALI1F10224g] | -
D-arabinono-1,4-lactone oxidase | oxygen + D-arabinono-1,4-lactone <-> hydrogen peroxide + dehydro-D-arabinono-1,4-lactone + H+_p+1 | cytoplasm | 1.1.3.37 | COBRAProtein265 [YALI1A22228g] | -
xylose reductase | H+_p+1 + NADPH + D-xylose -> NADP(+)_C21H28N7O17P3 + xylitol | cytoplasm | 1.1.1.21, 1.1.1.307, 1.1.1.431 | YALI1_D09870g [YALI1D09870g] | -
xylitol dehydrogenase (D-xyulose-forming) | NAD + xylitol -> NADH + D-xylulose | cytoplasm | 1.1.1.9, 1.1.1.14 | COBRAProtein140 [YALI1E15452g] | -
xylulokinase | ATP + D-xylulose -> ADP + D-xylulose 5-phosphate | cytoplasm | 2.7.1.17 | YALI1_F14583g [YALI1F14583g] | -
arabinitol dehydrogenase | NADH + D-xylulose <-> NAD + D-arabinitol | cytoplasm | 1.1.1.11 | - | -
D-arabinitol:NAD+ 2-oxidoreductase | NAD + D-arabinitol <-> NADH + D-arabinose | cytoplasm | 1.1.1.250 | YALI1_F03452g [YALI1F03452g] | -
D-arabinose 1-dehydrogenase (NAD) | NAD + D-arabinose -> NADH + D-arabinono-1,4-lactone | cytoplasm | 1.1.1.116 | YALI1_F38466g [YALI1F38466g] | -
ATP:D-arabinose 5-phosphotransferase | ATP + D-arabinose <-> ADP + D-Arabinose 5-phosphate + 2 H+_p+1 | cytoplasm | 2.7.1.54 | - | -
erythrose reductase | H+_p+1 + NADH + erythrose <-> NAD + erythritol | cytoplasm | 1.1.1.21 | - | -
D-arabinose-5-phosphate aldose-ketose-isomerase | D-ribulose 5-phosphate <-> D-Arabinose 5-phosphate + 2 H+_p+1 | cytoplasm | 5.3.1.13 | - | -
erythrose kinase | D-erythrose 4-phosphate + ADP <-> ATP + erythrose | cytoplasm | - | - | -

Subsystem: Pentose and glucuronate interconversions